Organism: Homo sapiens
Category: Metabolic

Description
A triglyceride (TG, triacylglycerol, TAG, or triacylglyceride) is an ester derived from glycerol and three fatty acids. Triglycerides are the main constituents of body fat in humans and other animals, as well as vegetable fat. They are also present in the blood to enable the bidirectional transference of adipose fat and blood glucose from the liver, and are a major component of human skin oils. (Wikipedia) De novo biosynthesis of triglycerides is also known as the phosphatidic acid pathway, and it is mainly associated with the liver and adipose tissue. All membrane-localized enzymes are coloured dark green in the image. First, dihydroxyacetone phosphate (or glycerone phosphate) from glycolysis is used by the cytosolic enzyme glycerol-3-phosphate dehydrogenase [NAD(+)] to synthesize sn-glycerol 3-phosphate. Second, the mitochondrial outer membrane enzyme glycerol-3-phosphate acyltransferase esterifies an acyl-group to the sn-1 position of sn-glycerol 3-phosphate to form 1-acyl-sn-glycerol 3-phosphate (lysophosphatidic acid or LPA). The next three steps are localized to the endoplasmic reticulum membrane. The enzyme 1-acyl-sn-glycerol-3-phosphate acyltransferase converts LPA into phosphatidic acid (1,2-diacyl-sn-glycerol 3-phosphate) by esterifying an acyl-group to the sn-2 position of the glycerol backbone. Next, magnesium-dependent phosphatidate phosphatase catalyzes the conversion of phosphatidic acid into diacylglycerol. Last, the enzyme diacylglycerol O-acyltransferase synthesizes triacylglycerol from diacylglycerol and a fatty acyl-CoA.

Proteins
Glycerol-3-phosphate acyltransferase 1, mitochondrial (GPAM, Q9HCL2); Glycerol-3-phosphate dehydrogenase [NAD(+)], cytoplasmic (GPD1, P21695); 1-acyl-sn-glycerol-3-phosphate acyltransferase alpha (AGPAT1, Q99943); Diacylglycerol O-acyltransferase 1 (DGAT1, O75907); Phosphatidate phosphatase LPIN1 (LPIN1, Q14693)

Metabolites
Clupanodonoyl-CoA; Coenzyme A; DG(22:0/18:2(9Z,12Z)/0:0); Dihydroxyacetone phosphate; Docosanoyl-CoA; Glycerol 3-phosphate; Hydrogen Ion; LPA(22:0/0:0); Linoleoyl-CoA; NAD; NADH; PA(22:0/18:2(9Z,12Z)); Phosphate; TG(22:0/18:2(9Z,12Z)/22:5(7Z,10Z,13Z,16Z,19Z)); Water

Steps
1. NADH + Dihydroxyacetone phosphate + Hydrogen Ion => NAD + Glycerol 3-phosphate; catalyst: Glycerol-3-phosphate dehydrogenase [NAD(+)], cytoplasmic (GPD1)
2. Docosanoyl-CoA + Glycerol 3-phosphate => Coenzyme A + LPA(22:0/0:0); catalyst: Glycerol-3-phosphate acyltransferase 1, mitochondrial (GPAM)
3. Linoleoyl-CoA + LPA(22:0/0:0) => Coenzyme A + PA(22:0/18:2(9Z,12Z)); catalyst: 1-acyl-sn-glycerol-3-phosphate acyltransferase alpha (AGPAT1)
4. PA(22:0/18:2(9Z,12Z)) + Water => Phosphate + DG(22:0/18:2(9Z,12Z)/0:0); catalyst: Phosphatidate phosphatase LPIN1 (LPIN1)
5. Clupanodonoyl-CoA + DG(22:0/18:2(9Z,12Z)/0:0) => Coenzyme A + TG(22:0/18:2(9Z,12Z)/22:5(7Z,10Z,13Z,16Z,19Z)); catalyst: Diacylglycerol O-acyltransferase 1 (DGAT1)

Linked pathways
Glycolysis via Dihydroxyacetone phosphate

References
PMID 18238778, PMID 21873652, PMID 16214399, PMID 8944226, PMID 24549054, PMID 7772607, PMID 14702039, PMID 17974005

Pathway: De Novo Triacylglycerol Biosynthesis TG(22:0/18:2(9Z,12Z)/22:5(7Z,10Z,13Z,16Z,19Z)) (SMP0019828, PW020703)